One subsystem of Gut microbiome atlas model msp_1456c, a genome-scale metabolic model of Porphyromonas endodontalis (metagenomic species pangenome msp_1456c): 9 reactions.
The model file names no subsystems; reactions are grouped by the subsystem or pathway that their identifiers have in BiGG, VMH, KEGG or MetaCyc, so a group may be only a fragment of its pathway.

- FADH2 + (2E)-Hexadecenoyl-CoA -> FAD + Palmitoyl-CoA in the cytosol. Palmitoyl-CoA:oxygen 2-oxidoreductase (EC 1.3.3.6, 1.3.99.3, 1.3.99.13, 1.3.99.-), no gene assigned.
- (S)-3-Hydroxybutyryl-CoA <-> H2O + Crotonyl-CoA in the cytosol. (S)-3-Hydroxybutanoyl-CoA hydro-lyase (EC 4.2.1.17), no gene assigned.
- Crotonyl-CoA + FADH2 -> FAD + Butyryl-CoA in the cytosol. Butanoyl-CoA:oxygen 2-oxidoreductase (EC 1.3.3.6, 1.3.99.2, 1.3.99.3, 1.3.99.-), no gene assigned.
- FADH2 + (2E)-Octenoyl-CoA -> FAD + Octanoyl-CoA in the cytosol. Octanoyl-CoA:oxygen 2-oxidoreductase (EC 1.3.3.6, 1.3.99.3, 1.3.99.13, 1.3.99.-), no gene assigned.
- FADH2 + (2E)-Dodecenoyl-CoA -> FAD + Lauroyl-CoA in the cytosol. Lauroyl-CoA:(acceptor) 2,3-oxidoreductase (EC 1.3.3.6, 1.3.99.3, 1.3.99.13, 1.3.99.-), no gene assigned.
- FADH2 + (2E)-Tetradecenoyl-CoA -> FAD + Myristoyl-CoA in the cytosol. Tetradecanoyl-CoA:(acceptor) 2,3-oxidoreductase (EC 1.3.3.6, 1.3.99.3, 1.3.99.13, 1.3.99.-), no gene assigned.
- FADH2 + (2E)-Hexenoyl-CoA -> FAD + Hexanoyl-CoA in the cytosol. Hexanoyl-CoA:(acceptor) 2,3-oxidoreductase (EC 1.3.3.6, 1.3.99.2, 1.3.99.3, 1.3.99.13, 1.3.99.-), no gene assigned.
- FADH2 + (2E)-Decenoyl-CoA -> FAD + Decanoyl-CoA in the cytosol. Decanoyl-CoA:(acceptor) 2,3-oxidoreductase (EC 1.3.3.6, 1.3.99.3, 1.3.99.13, 1.3.99.-), no gene assigned.
- NADH + H+ + RCHO -> NAD + 1-Alcohol in the cytosol. primary_alcohol:NAD+ oxidoreductase (EC 1.1.1.1, 1.1.1.71), no gene assigned.

Subsystem: Fatty Acid Degradation